Chlorocyclohexane and chlorobenzene degradation in Hahella chejuensis (strain KCTC 2396)
Subsystem of Path2Models BMID000000141865, a genome-scale metabolic model of Hahella chejuensis (strain KCTC 2396). It holds 10 reactions and 6 genes.
The model assigns no subsystems; reactions are grouped by the KEGG pathway of their KEGG reaction, so a group may be only a fragment of its pathway. Arrows are two-way because the pipeline did not curate directions.

1. 4-carboxymethylenebut-2-en-4-olide lactonohydrolase (MNXR60298_i), EC 3.1.1.45
   H2O + trans-dienelactone ⇌ H(+) + maleylacetate  (intracellular)
   Genes: HCH_00119 or MetaCyc_GHAL_118_MONOMER or MetaCyc_GHAL_2715_MONOMER or MetaCyc_GHAL_2886_MONOMER or MetaCyc_GHAL_3657_MONOMER
   KEGG R06838

2. 4-Carboxymethylenebut-2-en-4-olide lactonohydrolase (MNXR10798_i), EC 3.1.1.45
   H2O + 4-carboxylatomethylenebut-2-en-4-olide ⇌ H(+) + maleylacetate  (intracellular)
   Genes: HCH_00119 or MetaCyc_GHAL_118_MONOMER or MetaCyc_GHAL_2715_MONOMER or MetaCyc_GHAL_2886_MONOMER or MetaCyc_GHAL_3657_MONOMER
   KEGG R03893

3. 1,3,4,6-tetrachloro-1,4-cyclohexadiene chlorohydrolase (MNXR12857_i), EC 3.8.1.5
   H2O + (3R,6R)-1,3,4,6-tetrachlorocyclohexa-1,4-diene ⇌ H(+) + 2,4,5-trichlorocyclohexa-2,5-dien-1-ol + Cl(-)  (intracellular)
   Genes: HCH_05560
   KEGG R05369

4. R05370 (MNXR16047_i), EC 3.8.1.5
   H2O + 2,4,5-trichlorocyclohexa-2,5-dien-1-ol ⇌ H(+) + Cl(-) + 2,5-dichloro-2,5-cyclohexadiene-1,4-diol  (intracellular)
   Genes: HCH_05560
   KEGG R05370

5. beta-hexachlorocyclohexane halidohydrolase (MNXR12293_i), EC 3.8.1.5
   H2O + beta-hexachlorocyclohexane ⇌ H(+) + Cl(-) + beta-2,3,4,5,6-Pentachlorocyclohexanol  (intracellular)
   Genes: HCH_05560
   KEGG R07669

6. beta-2,3,4,5,6-Pentachlorocyclohexanol halidohydrolase (MNXR12865_i), EC 3.8.1.5
   H2O + beta-2,3,4,5,6-Pentachlorocyclohexanol ⇌ H(+) + Cl(-) + beta-2,3,5,6-Tetrachloro-1,4-cyclohexanediol  (intracellular)
   Genes: HCH_05560
   KEGG R07670

7. 4-carboxymethylenebut-2-en-4-olide lactonohydrolase (MNXR60296_i), EC 3.1.1.45
   H2O + 2,5-dichloro-trans-dienelactone ⇌ H(+) + 2,5-dichloro-4-oxohex-2-enedioate(2-)  (intracellular)
   Genes: HCH_00119
   KEGG R06835

8. R05511 (MNXR16163_i), EC 3.1.1.45
   H2O + cis-2-chloro-4-carboxylatomethylenebut-2-en-1,4-olide ⇌ H(+) + 2-chloromaleylacetate  (intracellular)
   Genes: HCH_00119
   KEGG R05511

9. Protoanemonin lactonohydrolase (MNXR41907_i), EC 3.1.1.45
   H2O + protoanemonin ⇌ H(+) + cis-Acetylacrylate  (intracellular)
   Genes: HCH_00119
   KEGG R05510

10. 2,3,5-trichlorodienelactone lactonohydrolase (MNXR61046_i), EC 3.1.1.45
   H2O + 2,3,5-Trichlorodienelactone ⇌ H(+) + 2,3,5-trichloromaleylacetic acid  (intracellular)
   Genes: HCH_00119
   KEGG R09136

Genes: HCH_00119, MetaCyc_GHAL_118_MONOMER, MetaCyc_GHAL_2715_MONOMER, MetaCyc_GHAL_2886_MONOMER, MetaCyc_GHAL_3657_MONOMER, HCH_05560